Histidine metabolism in Enterobacter asburiae L1
Subsystem of AGORA2 Enterobacter asburiae L1, a genome-scale metabolic model of Enterobacter asburiae L1, version 2.01. It holds 16 reactions and 15 genes.

reaction | equation | compartment | EC | gene rule | PMID
ATP phosphoribosyltransferase | ATP + 5-Phospho-alpha-D-ribose 1-diphosphate -> Diphosphate + 1-(5-Phosphoribosyl)-ATP | cytosol | 2.4.2.17 | DI57_RS04720 | -
phosphoribosyl-ATP pyrophosphatase | H2O + 1-(5-Phosphoribosyl)-ATP -> H+ + Diphosphate + 1-(5-Phosphoribosyl)-AMP | cytosol | 3.6.1.31 | DI57_RS04685 and DI57_RS04685 | -
phosphoribosyl-AMP cyclohydrolase | H2O + 1-(5-Phosphoribosyl)-AMP -> 1-(5-Phosphoribosyl)-5-[(5-phosphoribosylamino)methylideneamino]imidazole-4-carboxamide | cytosol | 3.5.4.19 | DI57_RS04685 and DI57_RS04685 | -
1-(5-phosphoribosyl)-5-[(5-phosphoribosylamino)methylideneamino)imidazole-4-carboxamide isomerase | 1-(5-Phosphoribosyl)-5-[(5-phosphoribosylamino)methylideneamino]imidazole-4-carboxamide <-> 5-[(5-phospho-1-deoxyribulos-1-ylamino)methylideneamino]-1-(5-phosphoribosyl)imidazole-4-carboxamide | cytosol | 5.3.1.16 | DI57_RS04695 | -
Imidazole-glycerol-3-phosphate synthase | L-glutamine + 5-[(5-phospho-1-deoxyribulos-1-ylamino)methylideneamino]-1-(5-phosphoribosyl)imidazole-4-carboxamide -> 5-Amino-1-(5-Phospho-D-ribosyl)imidazole-4-carboxamide + D-erythro-1-(Imidazol-4-yl)glycerol 3-phosphate + L-glutamate + H+ | cytosol | 2.4.2.- | DI57_RS04690 and DI57_RS04700 | -
imidazoleglycerol-phosphate dehydratase | D-erythro-1-(Imidazol-4-yl)glycerol 3-phosphate -> H2O + 3-(Imidazol-4-yl)-2-oxopropyl phosphate | cytosol | 4.2.1.19 | DI57_RS04705 | -
Histidinol-phosphate aminotransferase (EC 2.6.1.9) | 2-Oxoglutarate + L-Histidinol phosphate <-> L-glutamate + 3-(Imidazol-4-yl)-2-oxopropyl phosphate | cytosol | 2.6.1.9 | unknown gene and DI57_RS04710 | -
histidinol-phosphatase | H2O + L-Histidinol phosphate -> L-Histidinol + phosphate | cytosol | 3.1.3.15 | DI57_RS04705 | -
L-histidinol:NAD+ oxidoreductase | L-Histidinol + NAD+ <-> H+ + L-Histidinal + NADH | cytosol | - | DI57_RS04715 | -
L-histidinal:NAD+ oxidoreductase | H2O + L-Histidinal + NAD+ -> 2 H+ + L-histidine + NADH | cytosol | - | DI57_RS04715 | -
Histidase | L-histidine -> Ammonium + Urocanate | cytosol | 4.3.1.3 | DI57_RS12030 | -
Urocanase | H2O + Urocanate -> 4-Imidazolone-5-propanoate | cytosol | 4.2.1.49 | DI57_RS12035 | -
Imidazolonepropionase | 4-Imidazolone-5-propanoate + H2O -> N-Formimidoyl-L-glutamate + H+ | cytosol | 3.5.2.7 | DI57_RS12050 | -
formimidoylglutamase | N-Formimidoyl-L-glutamate + H2O + H+ -> Formamide + L-glutamate | cytosol | 3.5.3.8 | DI57_RS12045 | -
Imidazole Acetaldeyde Dehydrogenase | H2O + imidazole-4-acetaldehyde + NAD+ -> 2 H+ + imidazol-4-ylacetate + NADH | cytosol | 1.2.1.3 | DI57_RS15650 | -
iad[c] amidohydrolase | H2O + Indole-3-acetamide -> indole-3-acetate + Ammonium | cytosol | 3.5.1.4 | DI57_RS14215 or DI57_RS12610 | -

Genes: DI57_RS04720, DI57_RS12045, DI57_RS12030, DI57_RS04715, DI57_RS04705, DI57_RS04710, DI57_RS04690, DI57_RS04700, DI57_RS15650, DI57_RS14215, DI57_RS12610, DI57_RS12050, DI57_RS04685, DI57_RS04695, DI57_RS12035